Cardiolipin Biosynthesis CL(14:0/14:0/14:0/18:1(11Z)) (SMP0007213, PW008071)

Organism: Saccharomyces cerevisiae
Category: Metabolite Pathway / Metabolic

Steps:
1. Hydrogen Ion + Glycerone phosphate + NADPH => NADP + Glycerol 3-phosphate
2. (2E)-Hexadecenoyl-CoA + Glycerol 3-phosphate => Coenzyme A + 1-palmitoylglycerol 3-phosphate; catalysed by Glycerol-3-phosphate O-acyltransferase (GPT2, SCT1)
3. Palmityl-CoA + 1-palmitoylglycerol 3-phosphate => Coenzyme A + PA(14:0/14:0); catalysed by oleoyl-CoA: lysophosphatidate acyltransferase (LOA1, ALE1, TGL4, SLC1, TGL5)
4. Transport: PA(14:0/14:0) [Mitochondrial Outer Membrane] => PA(14:0/14:0) [Inner Membrane]; transporter: Ups1/Mdm35p heterodimer (UPS1, MDM35)
5. Transport: PA(14:0/14:0) [Endoplasmic Reticulum] => PA(14:0/14:0) [Mitochondrial Outer Membrane]; transporter: ERMES COMPLEX (MMM1, MDM12, MDM10, MDM34)
6. PA(14:0/14:0) + Cytidine triphosphate + Hydrogen Ion => CDP-DG(14:0/14:0) + Pyrophosphate; catalysed by Phosphatidate cytidylyltransferase (CDS1, TAM41); EC 2.7.7.41
7. CDP-DG(14:0/14:0) + Glycerol 3-phosphate => Cytidine monophosphate + Hydrogen Ion + PGP(14:0/14:0); catalysed by CDP-diacylglycerol--glycerol-3-phosphate 3-phosphatidyltransferase (PGS1); EC 2.7.8.5
8. Water + PGP(14:0/14:0) => PG(14:0/14:0) + Phosphate; catalysed by Phosphatidylglycerophosphatase GEP4, mitochondrial (GEP4); EC 3.1.3.27
9. CDP-DG(14:0/18:1(11Z)) + PG(14:0/14:0) => Cytidine monophosphate + CL(14:0/14:0/14:0/18:1(11Z)) + Hydrogen Ion; catalysed by Cardiolipin synthase (CMP-forming) (CRD1); EC 2.7.8.41
10. CL(14:0/14:0/14:0/18:1(11Z)) => CL(14:0/14:0/14:0/18:1(11Z)) (the change is not specified)
11. CL(14:0/14:0/14:0/18:1(11Z)) => 1-MLCL(0:0/14:0/14:0/14:0); catalysed by lipase Cldp1 (CENPK1137D_3078)
12. 1-MLCL(0:0/14:0/14:0/14:0) => 2-MLCL(14:0/14:0/14:0/0:0)
13. 2-MLCL(14:0/14:0/14:0/0:0) => 2-MLCL(14:0/14:0/14:0/0:0) (the change is not specified)
14. 2-MLCL(14:0/14:0/14:0/0:0) => CL(14:0/14:0/14:0/18:1(11Z)); catalysed by transacylase Taz1p (CENPK1137D_1833)

Proteins:
Glycerol-3-phosphate O-acyltransferase 2 (GPT2, P36148); Glycerol-3-phosphate O-acyltransferase 1 (SCT1, P32784); acyl-CoA:lyso-phospholipid acyltransferase (ALE1, Q08548); Probable 1-acyl-sn-glycerol-3-phosphate acyltransferase (SLC1, P33333); Lipase 4 (TGL4, P36165); Lysophosphatidic acid:oleoyl-CoA acyltransferase 1 (LOA1, Q06508); Lipase 5 (TGL5, Q12043); CDP-diacylglycerol--glycerol-3-phosphate 3-phosphatidyltransferase (PGS1, P25578); Phosphatidate cytidylyltransferase, mitochondrial (TAM41, P53230); Phosphatidylglycerophosphatase GEP4, mitochondrial (GEP4, P38812); Protein UPS1, mitochondrial (UPS1, Q05776); Mitochondrial distribution and morphology protein 34 (MDM34, P53083); Phosphatidate cytidylyltransferase (CDS1, P38221); Mitochondrial distribution and morphology protein 35 (MDM35, O60200); Maintenance of mitochondrial morphology protein 1 (MMM1, P41800); Mitochondrial distribution and morphology protein 10 (MDM10, P18409); Mitochondrial distribution and morphology protein 12 (MDM12, Q92328); Cardiolipin synthase (CMP-forming) (CRD1, Q07560); lipase Cldp1 (CENPK1137D_3078, N1P9W4); transacylase Taz1p (CENPK1137D_1833, N1NWI7)

Metabolites:
(2E)-Hexadecenoyl-CoA; 1-MLCL(0:0/14:0/14:0/14:0); 1-palmitoylglycerol 3-phosphate; 2-MLCL(14:0/14:0/14:0/0:0); CDP-DG(14:0/14:0); CDP-DG(14:0/18:1(11Z)); CL(14:0/14:0/14:0/18:1(11Z)); Coenzyme A; Cytidine monophosphate; Cytidine triphosphate; Glycerol 3-phosphate; Glycerone phosphate; Hydrogen Ion; NADP; NADPH; PA(14:0/14:0); PG(14:0/14:0); PGP(14:0/14:0); Palmityl-CoA; Phosphate; Pyrophosphate; Water

Description:
The biosynthesis of cardiolipin (CL) begins in the endoplasmic reticulum. Glycerone phosphate interacts with an NADPH resulting in the release of NADP and glycerol 3-phosphate. Glycerol 3-phosphate reacts with glycerol-3-phosphate O-acyltransferase resulting in the release of 1-acyl-sn-glycerol 3-phosphate (lysophosphatidic acid or LysoPA). The resulting compound reacts with an acyl-CoA via lysophosphatidate acyltransferase, resulting in the release of a phosphatidic acid (PA or 1,2-diacyl-sn-glycerol 3-phosphate). Phosphatidic acid is transported to the mitochondrial outer membrane. Once in, it gets transported into the mitochondrial inner membrane. The phosphatidic acid reacts with cytidine triphosphate through a phosphatidate cytidyltransferase resulting in the release of a CDP-diacylglycerol (CDP-DG). The resulting compound reacts with a glycerol 3-phosphate through a CDP-diacylglycerol-glycerol-3-phosphate 3-phosphatidyltransferase resulting in the release of cytidine monophosphate and phosphatidylglycerophosphate (PGP). PGP reacts with phosphatidylglycerophosphatase GEP4 resulting in the release of phosphatidylglycerol (PG). PG reacts with a CDP-DG through a cardiolipin synthase resulting in the release of CL and cytidine monophosphate. Cardiolipin remodelling begins with the removal of an acyl chain to form 1-monolysocardiolipin (1-MLCL) via the lipase Cld1p. This is followed by the enzyme Taz1p transferring an acyl chain from a phospholipid (e.g. phosphatidylcholine) to reform cardiolipin.

References:
PMID 8196651, PMID 7961476, PMID 15210723, PMID 7476212, PMID 8789261, PMID 9169874, PMID 11544256, PMID 8196765, PMID 24374639, PMID 7608137, PMID 1332308, PMID 8972579, PMID 8203164